AGORA2 Streptococcus mutans 5DC8, a genome-scale metabolic model of Streptococcus mutans 5DC8: subsystems with one or two reactions

1. 4-oxalocrotonate tautomerase, EC 5.3.2.6
   2-Hydroxymuconate ⇌ 4-Oxalocrotonate  (cytosol)
   Genes: D816_RS04905
2. 4-carboxymuconolactone decarboxylase, EC 4.1.1.44
   2-Carboxy-2,5-dihydro-5-oxofuran-2-acetate + H+ → 5-Oxo-4,5-dihydrofuran-2-acetate + CO2  (cytosol)
   Genes: (D816_RS06680 or WP_002263342.1) or trpC
Subsystem: Benzoate degradation

1. 2-Isopentenyl-diphosphate:ATP delta2-isopentenyltransferase
   ATP + Dimethylallyl diphosphate + H+ ⇌ Isopentenyladenosine-5-triphosphate + Diphosphate  (cytosol)
   Genes: D816_RS05455 or WP_002268764.1
2. 2-Isopentenyl-diphosphate:ADP delta2-isopentenyltransferase
   ADP + Dimethylallyl diphosphate + H+ ⇌ Isopnetenyladenosine-5-diphosphate + Diphosphate  (cytosol)
   Genes: WP_002268764.1 or D816_RS05455
Subsystem: Zeatin biosynthesis

1. 3-Hydroxypropionyl-CoA hydro-lyase
   3-hydroxypropanoyl-CoA(4-) ⇌ H2O + acryloyl-CoA(4-)  (cytosol)
   Genes: WP_002310543.1
Subsystem: Carbon fixation pathways in prokaryotes

1. 4-Nitrophenyl phosphate phosphohydrolase, EC 3.1.3.1, 3.1.3.2, 3.1.3.41
   4-nitrophenyl phosphate(2-) + H2O → H+ + phosphate + 4-Hydroxynitrobenzene, p-Nitrophenol  (cytosol)
   Genes: WP_002261929.1
2. Acylamide aminohydrolase, EC 3.5.1.4
   Benzamide + H2O → benzoate + Ammonium  (cytosol)
   Genes: D816_RS01145
Subsystem: Aminobenzoate degradation

1. Acetyl-CoA:cortisol O-acetyltransferase
   Acetyl-CoA + cortisol ⇌ CoA + Hydrocortisone acetate  (cytosol)
   Genes: cysE
Subsystem: Steroid metabolism

1. adenosylmethionine-8-amino-7-oxononanoate transaminase, EC 2.6.1.62
   8-Amino-7-oxononanoate + S-Adenosyl-L-methionine ⇌ S-Adenosyl-4-methylthio-2-oxobutanoate + 7,8-Diaminononanoate  (cytosol)
   Genes: D816_RS08020
2. biotin-carboxyl-carrier-protein:carbon-dioxide ligase (ADP-forming)
   Holocarboxylase (biotin covalent bound to Lys residue of apoC) + ATP + Bicarbonate → ADP + Carboxybiotin-carboxyl-carrier protein + H+ + phosphate  (cytosol)
   Genes: (unknown gene and D816_RS02030 and D816_RS02040 and D816_RS02755) or WP_002263391.1
Subsystem: Biotin metabolism

1. L-ascorbate 6-phosphate lactonase, EC 3.1.1.-
   L-ascorbate-6-phosphate + H2O → 3-keto-L-gulonate-6-phosphate + H+  (cytosol)
   Genes: D816_RS08430
2. galactarate dehydratase, EC 4.2.1.42
   D-Galactarate → 5-Dehydro-4-deoxy-D-glucarate + H2O  (cytosol)
   Genes: WP_002263087.1 or D816_RS03290
Subsystem: Ascorbate and aldarate metabolism

1. biuret amidohydrolase
   Biuret + H2O ⇌ Allophanate + Ammonium  (cytosol)
   Genes: WP_002263599.1 or D816_RS08980
2. Biuret amidohydrolase
   Biuret + H2O + H+ ⇌ CO2 + Ammonium + Urea  (cytosol)
   Genes: WP_002263599.1 or D816_RS08980
Subsystem: Atrazine degradation

1. (3S)-citryl-CoA oxaloacetate-lyase (acetyl-CoA-forming)
   (3S)-Citryl-CoA ⇌ Acetyl-CoA + H+ + Oxaloacetate  (cytosol)
   Genes: WP_002262547.1
2. methyloxaloacetate carboxy-lyase (2-oxobutanoate-forming)
   2-Oxobutanoate + CO2 ⇌ H+ + Methyloxaloacetate  (cytosol)
   Genes: WP_019319385.1 or D816_RS05595
Subsystem: C5-branched dibasic acid metabolism

1. 4-Carboxymethyl-4-methylbut-2-en-1,4-olide methylmutase
   4-Methylmuconolactone ⇌ 3-Methylmuconolactone  (cytosol)
   Genes: WP_002263390.1
Subsystem: Toluene degradation

1. Cytidine Deaminase (Gemcitabine)
   Gemcitabine + H2O + H+ → 2,2-Difluorodeoxyuridine + Ammonium  (cytosol)
   Genes: 1257037.3.994.peg
Subsystem: Drug metabolism

1. formaldehyde dehydrogenase, EC 1.1.1, 1.1.1.284
   hydroxymethylglutathione + NAD+ ⇌ S-formylglutathionate(1-) + H+ + NADH  (cytosol)
   Genes: WP_002263486.1 or D816_RS09085
2. S-(hydroxymethyl)glutathione:NADP+ oxidoreductase, EC 1.1.1.284
   S-(hydroxymethyl)glutathione(1-) + NADP+ ⇌ S-formylglutathionate(1-) + H+ + NADPH  (cytosol)
   Genes: D816_RS09085 or WP_002263486.1
Subsystem: Methane metabolism

1. Glycodeoxycholate hydrolysis by bile salt hydrolase (EC 3.5.1.24)
   Glycodeoxycholic Acid + H2O → deoxycholic acid + Glycine + H+  (extracellular space)
   Genes: WP_019322886.1 or D816_RS06645 or WP_002263319.1
2. Taurodeoxycholate hydrolysis by bile salt hydrolase (EC 3.5.1.24)
   H2O + Taurodeoxycholic acid → deoxycholic acid + Taurine  (extracellular space)
   Genes: WP_019322886.1 or D816_RS06645 or WP_002263319.1
Subsystem: Bile acid metabolism

1. glutamyl-tRNA reductase, EC 1.2.1.70
   L-Glutamyl-tRNA(Glu) + H+ + NADPH → L-Glutamate 1-semialdehyde + NADP+ + tRNA (Glu)  (cytosol)
2. Glutamyl-tRNA synthetase, EC 6.1.1.17
   ATP + L-glutamate + tRNA (Glu) → AMP + L-Glutamyl-tRNA(Glu) + Diphosphate  (cytosol)
   Genes: D816_RS08255
Subsystem: tRNA Charging

1. geranial:NAD+ oxidoreductase
   H2O + NAD+ + trans-Citral ⇌ Geranic acid + 2 H+ + NADH  (cytosol)
   Genes: I6L88_RS04405 or D816_RS05370
Subsystem: Geraniol degradation

1. isochorismatase, EC 3.3.2.1
   H2O + Isochorismate → 2,3-Dihydro-2,3-dihydroxybenzoate + Pyruvate  (cytosol)
   Genes: WP_002265790.1 or WP_002268947.1
Subsystem: Biosynthesis of siderophore group nonribosomal peptides

1. [Protein]-L-serine epimerase
   Protein serine ⇌ [Protein]-D-serine  (cytosol)
   Genes: WP_002262556.1 or D816_RS02120
2. ATP:protein-L-histidine N(pi)-phosphotransferase
   ATP + Protein histidine → ADP + H+ + Protein N-pros-phosphohistidine  (cytosol)
   Genes: D816_RS03950 or I6L88_RS00060 or D816_RS00955
Subsystem: Histone phosphorylation

1. cis-2-Methyl-5-isopropylhexa-2,5-dienal dehydrogenase
   cis-2-Methyl-5-isopropylhexa-2,5-dienal + H2O + NAD+ ⇌ cis-2-Methyl-5-isopropylhexa-2,5-dienoic acid + 2 H+ + NADH  (cytosol)
   Genes: I6L88_RS04405 or D816_RS05370
2. trans-2-Methyl-5-isopropylhexa-2,5-dienal dehydrogenase
   H2O + NAD+ + trans-2-Methyl-5-isopropylhexa-2,5-dienal ⇌ 2 H+ + NADH + trans-2-Methyl-5-isopropylhexa-2,5-dienoic acid  (cytosol)
   Genes: D816_RS05370 or I6L88_RS04405
Subsystem: Limonene and pinene degradation

1. N-Methyl-2-oxoglutaramate methylamidohydrolase
   H2O + N-Methyl-2-oxoglutaramate ⇌ 2-Oxoglutarate + methylammonium  (cytosol)
   Genes: WP_002310300.1 or D816_RS0109740
Subsystem: Primary amine metabolism

1. (Z)-phenylacetaldehyde-oxime hydro-lyase
   (Z)-Phenylacetaldehyde oxime ⇌ Benzyl cyanide + H2O  (cytosol)
   Genes: D816_RS01565 or WP_002264942.1
Subsystem: Cyanoamino acid metabolism

1. Inorganic Diphosphatase, EC 3.6.1.1
   H2O + Diphosphate → H+ + 2 phosphate  (cytosol)
   Genes: I6L88_RS01335 or D816_RS02265
Subsystem: Oxidative phosphorylation

1. RE1944, EC 2.3.1.65
   ATP + Lipoate ⇌ lipoyl-AMP(1-) + Diphosphate  (cytosol)
   Genes: D816_RS09035
Subsystem: Lipoate metabolism

1. (R)-reticuline:NADP+ oxidoreductase
   1,2-Dehydroreticulinium + NADPH ⇌ NADP+ + (R)-Reticuline  (cytosol)
   Genes: WP_002264373.1
Subsystem: Isoquinoline alkaloid biosynthesis

1. Sedoheptulose 1,7-bisphosphate 1-phosphohydrolase
   H2O + Sedoheptulose 1,7-bisphosphate → phosphate + Sedoheptulose 7-phosphate  (cytosol)
   Genes: D816_RS03165
Subsystem: Carbon fixation in photosynthetic organisms

1. Se-Adenosylselenohomocysteine Hydrolase, EC 3.3.1.1
   H2O + Se-Adenosylselenohomocysteine → Adenosine + Selenohomocysteine  (cytosol)
   Genes: WP_002268947.1 or WP_002265790.1
Subsystem: Selenoamino acid metabolism

1. Superoxide Dismutase, EC 1.15.1.1
   2 H+ + 2 superoxide → Hydrogen peroxide + O2  (cytosol)
   Genes: D816_RS06930
2. hydrogen peroxide reductase (thioredoxin), EC 1.11.1.7
   Hydrogen peroxide + Reduced thioredoxin → 2 H2O + Oxidized thioredoxin  (cytosol)
   Genes: WP_002262179.1 or D816_RS01415
Subsystem: ROS detoxification

1. Hypotaurine:NAD+ Oxidoreductase
   H2O + Hypotaurine + NAD+ ⇌ H+ + NADH + Taurine  (cytosol)
   Genes: gorA
2. L-arginine:taurine amidinotransferase
   L-arginine + Taurine ⇌ Ornithine + Taurocyamine  (cytosol)
   Genes: D816_RS07520
Subsystem: Taurine and hypotaurine metabolism

1. triphosphoribosyl-dephospho-CoA synthase
   ATP + Dephospho-CoA + H+ ⇌ Adenine + 2-(5-triphosphoribosyl)-3-dephospho-CoA  (cytosol)
   Genes: D816_RS05935 or D816_RS02325 or WP_002263708.1 or upp
Subsystem: Others

1. ATP:Pantothenate 4-Phosphotransferase, EC 2.7.1.33
   N-[(R)-pantothenoyl]-L-cysteinate + ATP ⇌ N-((R)-4-Phosphopantothenoyl)-L-cysteine + ADP + H+  (cytosol)
   Genes: D816_RS04735
Subsystem: CoA catabolism

1. Alcohol Dehydrogenase Bile Acid Biosynthesis
   NAD+ + 5beta-cholestane-3alpha,7alpha,26-triol ⇌ H+ + NADH + 3alpha,7alpha-dihydroxy-5beta-cholestan-26-al  (cytosol)
   Genes: D816_RS08965 or D816_RS01420
Subsystem: Bile acid synthesis